One subsystem of draft (petemeng/metagenomics-best-practices), a genome-scale metabolic model of an organism or community that the file does not name: 20 reactions and 8 genes.
The model file names no subsystems; reactions are grouped by the subsystem or pathway that their identifiers have in BiGG, VMH, KEGG or MetaCyc, so a group may be only a fragment of its pathway.

- S-Adenosyl-L-homocysteine + H2O ⇌ Adenosine + L-Homocysteine in the cytosol. Adenosylhomocysteinase (EC 3.3.1.1), encoded by SGB_008__k141_29638_4.
- L-Homocysteine + L-Serine → L-Cystathionine + H2O in the cytosol. Cystathionine beta synthase (EC 4.2.1.22), encoded by SGB_008__k141_4428_3.
- L-Cystathionine + H2O → 2-Oxobutanoate + L-Cysteine + Ammonium in the cytosol. Cystathionine g lyase (EC 4.4.1.1), encoded by SGB_008__k141_26712_1.
- O Acetyl L homoserine + L-Cysteine ⇌ Acetate + L-Cystathionine + H+ in the cytosol. Metb1 (rev) (EC 2.5.1.48), encoded by SGB_008__k141_26712_1.
- L-Cystathionine + H2O → L-Homocysteine + Ammonium + Pyruvate in the cytosol. Cystathionine b-lyase (EC 4.4.1.8), encoded by SGB_008__k141_26712_1.
- 5-Methyltetrahydrofolate + L-Homocysteine → H+ + L-Methionine + 5,6,7,8-Tetrahydrofolate in the cytosol. Methionine synthase (EC 2.1.1.13), encoded by SGB_008__k141_45504_1.
- ATP + H2O + L-Methionine → S-Adenosyl-L-methionine + Phosphate + Diphosphate in the cytosol. Methionine adenosyltransferase (EC 2.5.1.6), encoded by SGB_008__k141_30477_1.
- H2O + L-Methionine → 2-Oxobutanoate + Methanethiol + Ammonium in the cytosol. Methionine g lyase (EC 4.4.1.11), encoded by SGB_008__k141_26712_1.
- O Acetyl L homoserine + Methanethiol → Acetate + H+ + L-Methionine in the cytosol. O acetylhomoserine  thiol  lyase (EC 2.5.1.49), no gene assigned.
- Hydrogen peroxide + L-Methionine → H2O + L-Methionine Sulfoxide in the cytosol. Methionine oxidation (spontaneous), spontaneous (no gene).
- L-Methionine Sulfoxide + Reduced thioredoxin → H2O + L-Methionine + Oxidized thioredoxin in the cytosol. L-methionine-S-oxide reductase (EC 1.8.4.13, 1.8.4.14), encoded by SGB_008__k141_22878_4.
- Hydrogen peroxide + L-Methionine → H2O + L-methionine-R-sulfoxide in the cytosol. Methionine oxidation 2 (spontaneous), spontaneous (no gene).
- L-methionine-R-sulfoxide + Reduced thioredoxin → H2O + L-Methionine + Oxidized thioredoxin in the cytosol. L-methionine-R-sulfoxide reductase (EC 1.8.4.14), encoded by SGB_008__k141_22878_4.
- L-Homocysteine + 5 Methyltetrahydropteroyltri L glutamate C25H36N8O12 ⇌ Tetrahydropteroyltri L glutamate C24H34N8O12 + L-Methionine in the cytosol. MS_1, no gene assigned.
- L-Homocysteine + 5 Methyltetrahydropteroyltri L glutamate C25H36N8O12 → Tetrahydropteroyltri L glutamate C24H34N8O12 + L-Methionine in the cytosol. 5 methyltetrahydropteroyltriglutamate homocysteine S methyltransferase (EC 2.1.1.14), encoded by SGB_008__k141_45504_1.
- Hydrogen sulfide + O-Succinyl-L-homoserine ⇌ H+ + L-Homocysteine + Succinate in the cytosol. O-succinylhomoserine lyase (H2S) (EC 2.5.1.-, 2.5.1.48), encoded by SGB_008__k141_26712_1.
- L-Cysteine + O-Succinyl-L-homoserine → L-Cystathionine + H+ + Succinate in the cytosol. O-succinylhomoserine lyase (L-cysteine) (EC 2.5.1.48), encoded by SGB_008__k141_26712_1.
- Acetyl-CoA + L-Homoserine → O Acetyl L homoserine + CoA in the cytosol. Homoserine O trans acetylase (EC 2.3.1.31), encoded by SGB_008__k141_1138_4 or SGB_008__k141_21436_2.
- O Acetyl L homoserine + Hydrogen sulfide → Acetate + H+ + L-Homocysteine in the cytosol. O acetylhomoserine  thiol  lyase (EC 2.5.1.49), encoded by SGB_008__k141_26712_1.
- H2O + O-Succinyl-L-homoserine → 2-Oxobutanoate + H+ + Ammonium + Succinate in the cytosol. O succinylhomoserine lyase  elimination   reversible (EC 2.5.1.48, 4.2.99.9), encoded by SGB_008__k141_26712_1.

Genes: SGB_008__k141_29638_4, SGB_008__k141_26712_1, SGB_008__k141_4428_3, SGB_008__k141_1138_4, SGB_008__k141_21436_2, SGB_008__k141_30477_1, SGB_008__k141_45504_1, SGB_008__k141_22878_4

Subsystem: Methionine Metabolism